SRR9222458.asm1 (Gibbons-Lab/2021_microbiome_course_data): Phenylalanine metabolism
Organism: an organism or community that the file does not name
3 reactions and 2 genes.
The model file names no subsystems; reactions are grouped by the subsystem or pathway that their identifiers have in BiGG, VMH, KEGG or MetaCyc, so a group may be only a fragment of its pathway.

1. D Amino acid dehydrogenase  phe D
   FAD + H2O + D-phenylalanine + 2 H+ → FADH2 + Ammonium + Phenylpyruvate  (cytosol)
   Genes: k141_12_48

2. L-Phenylalanine carboxy-lyase, EC 4.1.1.28, 4.1.1.53
   H+ + L-Phenylalanine → CO2 + Phenethylamine  (cytosol)
   Genes: k141_113_17

3. Phenethylamine oxidase, EC 1.4.3.21, 1.4.3.22, 1.4.3.4, 1.4.3.6
   H2O + O2 + Phenethylamine → Hydrogen peroxide + Ammonium + Phenylacetaldehyde  (cytosol)

Genes: k141_12_48, k141_113_17